One subsystem of 2015_07_20_model (marichards/methanococcus), a genome-scale metabolic model of an organism or community that the file does not name: 8 reactions and 1 gene.

- ATP + UDP ⇌ ADP + UTP in the cytosol. ATP:nucleoside-diphosphate phosphatransferase (EC 2.7.4.6), encoded by mmp0283.
- ATP + dADP ⇌ ADP + dATP in the cytosol. ATP:nucleoside-diphosphate phosphatransferase (EC 2.7.4.6), encoded by mmp0283.
- ATP + CDP ⇌ ADP + CTP in the cytosol. ATP:nucleoside-diphosphate phosphatransferase (EC 2.7.4.6), encoded by mmp0283.
- ATP + dCDP ⇌ ADP + dCTP in the cytosol. ATP:nucleoside-diphosphate phosphatransferase (EC 2.7.4.6), encoded by mmp0283.
- ATP + IDP ⇌ ADP + ITP in the cytosol. ATP:nucleoside-diphosphate phosphatransferase (EC 2.7.4.6), encoded by mmp0283.
- ATP + dTDP ⇌ ADP + TTP in the cytosol. ATP:nucleoside-diphosphate phosphatransferase (EC 2.7.4.6), encoded by mmp0283.
- ATP + dGDP ⇌ ADP + dGTP in the cytosol. ATP:nucleoside-diphosphate phosphatransferase (EC 2.7.4.6), encoded by mmp0283.
- ATP + GDP ⇌ ADP + GTP in the cytosol. ATP:nucleoside-diphosphate phosphatransferase (EC 2.7.4.6), encoded by mmp0283.

Subsystem: Purine Conversions; Pyrimidine Conversions